# Cardiolipin Biosynthesis CL(14:0/i-17:0/i-24:0/a-25:0) (SMP0278359)

Organism: Mus musculus
Category: Metabolite Pathway / Metabolic

## Summary
Cardiolipin (CL) is an important component of the inner mitochondrial membrane where it constitutes about 20% of the total lipid composition. It is essential for the optimal function of numerous enzymes that are involved in mitochondrial energy metabolism (Wikipedia). Cardiolipin biosynthesis occurs mainly in the mitochondria, but there also exists an alternative synthesis route for CDP-diacylglycerol that takes place in the endoplasmic reticulum. This second route may supplement this pathway. All membrane-localized enzymes are coloured dark green in the image. First, dihydroxyacetone phosphate (or glycerone phosphate) from glycolysis is used by the cytosolic enzyme glycerol-3-phosphate dehydrogenase [NAD(+)] to synthesize sn-glycerol 3-phosphate. Second, the mitochondrial outer membrane enzyme glycerol-3-phosphate acyltransferase esterifies an acyl-group to the sn-1 position of sn-glycerol 3-phosphate to form 1-acyl-sn-glycerol 3-phosphate (lysophosphatidic acid or LPA). Third, the enzyme 1-acyl-sn-glycerol-3-phosphate acyltransferase converts LPA into phosphatidic acid (PA or 1,2-diacyl-sn-glycerol 3-phosphate) by esterifying an acyl-group to the sn-2 position of the glycerol backbone. PA is then transferred to the inner mitochondrial membrane to continue cardiolipin synthesis. Fourth, magnesium-dependent phosphatidate cytidylyltransferase catalyzes the conversion of PA into CDP-diacylglycerol. Fifth, CDP-diacylglycerol--glycerol-3-phosphate 3-phosphatidyltransferase synthesizes phosphatidylglycerophosphate (PGP). Sixth, phosphatidylglycerophosphatase and protein-tyrosine phosphatase dephosphorylates PGP to form phosphatidylglycerol (PG). Last, cardiolipin synthase catalyzes the synthesis of cardiolipin by transferring a phosphatidyl group from a second CDP-diacylglycerol to PG. It requires a divalent metal cation cofactor.

## References
PMID 3027100, PMID 3755721, PMID 3015943, PMID 1721057, PMID 16682971, PMID 16141072